AGORA2 Clostridium botulinum C str Eklund: Histidine metabolism
Organism: Clostridium botulinum C str Eklund
12 reactions and 18 genes.

reaction | equation | compartment | EC | gene rule | PMID
ATPPRT: ATP phosphoribosyltransferase | ATP + 5-Phospho-alpha-D-ribose 1-diphosphate => Diphosphate + 1-(5-Phosphoribosyl)-ATP | cytosol | 2.4.2.17 | (WP_003367583.1 or CBC_RS11415) or (unknown gene and (CBC_RS11410 or WP_043989430.1)) | -
PRATPP: phosphoribosyl-ATP pyrophosphatase | Water + 1-(5-Phosphoribosyl)-ATP => proton + Diphosphate + 1-(5-Phosphoribosyl)-AMP | cytosol | 3.6.1.31 | (CBC_RS11450 and unknown gene) or WP_039283780.1 | -
PRAMPC: phosphoribosyl-AMP cyclohydrolase | Water + 1-(5-Phosphoribosyl)-AMP => 1-(5-Phosphoribosyl)-5-[(5-phosphoribosylamino)methylideneamino]imidazole-4-carboxamide | cytosol | 3.5.4.19 | CBC_RS11450 and unknown gene | -
PRMICI: 1-(5-phosphoribosyl)-5-[(5-phosphoribosylamino)methylideneamino)imidazole-4-carboxamide isomerase | 1-(5-Phosphoribosyl)-5-[(5-phosphoribosylamino)methylideneamino]imidazole-4-carboxamide <=> 5-[(5-phospho-1-deoxyribulos-1-ylamino)methylideneamino]-1-(5-phosphoribosyl)imidazole-4-carboxamide | cytosol | 5.3.1.16 | CBC_RS11435 or WP_043989428.1 | -
IG3PS: Imidazole-glycerol-3-phosphate synthase | L-glutamine + 5-[(5-phospho-1-deoxyribulos-1-ylamino)methylideneamino]-1-(5-phosphoribosyl)imidazole-4-carboxamide => 5-Amino-1-(5-Phospho-D-ribosyl)imidazole-4-carboxamide + D-erythro-1-(Imidazol-4-yl)glycerol 3-phosphate + L-glutamate + proton | cytosol | 2.4.2.- | CBC_RS11445 and unknown gene | -
FGLU: formimidoylglutamase | N-Formimidoyl-L-glutamate + Water + proton => Formamide + L-glutamate | cytosol | 3.5.3.8 | CBC_RS06395 | -
HISTP: histidinol-phosphatase | Water + L-Histidinol phosphate => L-Histidinol + hydrogenphosphate | cytosol | 3.1.3.15 | CBC_RS13520 or WP_003365353.1 or CBC_RS05180 or WP_003368415.1 or CBC_RS02005 | -
HISTD: histidinol dehydrogenase | Water + L-Histidinol + 2 Nicotinamide adenine dinucleotide => 3 proton + L-histidine + 2 Nicotinamide adenine dinucleotide - reduced | cytosol | 1.1.1.23 | WP_043989427.1 or CBC_RS11420 | -
HISTDOX: L-histidinol:NAD+ oxidoreductase | L-Histidinol + Nicotinamide adenine dinucleotide <=> proton + L-Histidinal + Nicotinamide adenine dinucleotide - reduced | cytosol | - | (CBC_RS11420 or WP_043989427.1) or (WP_043989427.1 or CBC_RS11420) | -
HISTLOX: L-histidinal:NAD+ oxidoreductase | Water + L-Histidinal + Nicotinamide adenine dinucleotide => 2 proton + L-histidine + Nicotinamide adenine dinucleotide - reduced | cytosol | - | (CBC_RS11420 or WP_043989427.1) or (CBC_RS11420 or WP_043989427.1) | -
INHINDH: iad[c] amidohydrolase | Water + Indole-3-acetamide => indole-3-acetate + Ammonium | cytosol | 3.5.1.4 | - | -
NFASPAH: N-Formyl-L-aspartate amidohydrolase | Water + N-Formyl-L-aspartate <=> L-aspartate + Formate | cytosol | - | CBC_RS05905 | -

Genes: WP_003367583.1, CBC_RS11415, CBC_RS11410, WP_043989430.1, CBC_RS06395, WP_043989427.1, CBC_RS11420, CBC_RS13520, WP_003365353.1, CBC_RS05180, WP_003368415.1, CBC_RS02005, CBC_RS11445, CBC_RS05905, CBC_RS11450, WP_039283780.1, CBC_RS11435, WP_043989428.1